B_thetaiotaomicron (behzadk/ParaGEM): Amino acids and related molecules
Organism: an organism or community that the file does not name
5 reactions and 3 genes.
The model file names no subsystems; reactions are grouped by the subsystem or pathway that their identifiers have in BiGG, VMH, KEGG or MetaCyc, so a group may be only a fragment of its pathway.

reaction | equation | compartment | EC | gene rule | PMID
IG3PS_1: Imidazole glycerol 3 phosphate synthase | L-Glutamine + 5-[(5-phospho-1-deoxyribulos-1-ylamino)methylideneamino]-1-(5-phosphoribosyl)imidazole-4-carboxamide → 5-Amino-1-(5-Phospho-D-ribosyl)imidazole-4-carboxamide + D-erythro-1-(Imidazol-4-yl)glycerol 3-phosphate + L-Glutamate + 2 H+ | cytosol | 2.4.2.-, 4.1.3.-, 4.3.2. | AAO76485_1 | -
IZPN_1: Imidazolonepropionase | H2O + 4-Imidazolone-5-propanoate → N-Formimidoyl-L-glutamate | cytosol | 3.5.2, 3.5.2.7 | AAO77798_1 | -
RHCYS: 5 deoxyribos 5 ylhomocysteinase | H2O + S-Ribosyl-L-homocysteine → L-Homocysteine + D-Ribose | cytosol | 4.4.1.21 | - | -
METSR_R1: L methionine R oxide reductase  trdrd | Reduced thioredoxin + L methionine R oxide → H2O + L-Methionine + Oxidized thioredoxin | cytosol | - | AAO77606_1 | -
METSR_R2: L methionine R oxide  H2O2 | Hydrogen peroxide + L-Methionine → H2O + L methionine R oxide | cytosol | - | AAO77606_1 | -

Genes: AAO76485_1, AAO77798_1, AAO77606_1